L-methionine degradation III in an organism or community that the file does not name
Subsystem of B_producta (DriesClose/Validation-PaRMMoSaHN), a genome-scale metabolic model of an organism or community that the file does not name. It holds 18 reactions and 10 genes.

reaction | equation | compartment | EC | gene rule | PMID
pyruvate:thiamin diphosphate acetaldehydetransferase (decarboxylating) | H+ + Pyruvate + TPP => CO2 + 2-Hydroxyethyl-ThPP | cytosol | 2.2.1.6, 4.1.3.18 | OCPOBL_03995 or OCPOBL_27655 | -
Ethanol:NAD+ oxidoreductase | NAD + Ethanol <=> H+ + NADH + Acetaldehyde | cytosol | 1.1.1.1 | OCPOBL_15640 | -
Glycerol:NAD+ oxidoreductase | NAD + Glycerol <=> H+ + NADH + D-Glyceraldehyde | cytosol | 1.1.1.1 | OCPOBL_05505 or OCPOBL_15640 or OCPOBL_23490 | -
Retinol:NAD+ oxidoreductase | NAD + Retinol <=> H+ + NADH + Retinal | cytosol | 1.1.1.1 | OCPOBL_15640 | -
Propane-1,3-diol:NAD+ 1-oxidoreductase | H+ + NADH + Propanal <=> NAD + Optal | cytosol | 1.1.1.1 | OCPOBL_06500 or OCPOBL_08295 or OCPOBL_14770 or OCPOBL_15640 or OCPOBL_18875 or OCPOBL_27465 | -
Phenylethylalcohol:NAD+ oxidoreductase | NAD + 2-phenylethanol <=> H+ + NADH + alpha-Tolualdehyde | cytosol | 1.1.1.1 | OCPOBL_15640 | -
4-Hydroxyphenylethanol:NAD+ oxidoreductase | NAD + Tyrosol <=> H+ + NADH + 4-Hydroxyphenylacetaldehyde | cytosol | 1.1.1.1 | OCPOBL_15640 | -
rxn03282 | NAD + 5beta-Cholestane-3alpha,7alpha,26-triol <=> H+ + NADH + 3alpha,7alpha-Dihydroxy-5beta-cholestan-26-al | cytosol | 1.1.1.1 | OCPOBL_15640 | -
3,4-Dihydroxyphenylethyleneglycol:NAD+ oxidoreductase | NAD + 3,4-Dihydroxyphenylethyleneglycol <=> H+ + NADH + 3,4-Dihydroxymandelaldehyde | cytosol | 1.1.1.1 | OCPOBL_15640 | -
3-Methylbutanol:NAD(P) oxidoreductase | NAD + Isoamyl alcohol <=> H+ + NADH + 3-Methylbutanal | cytosol | 1.1.1.1 | OCPOBL_15640 | -
1-hydroxymethylnaphthalene:NAD+ oxidoreductase | NAD + 1-Naphthalenemethanol <=> H+ + NADH + 1-Naphthaldehyde | cytosol | 1.1.1.1 | OCPOBL_15640 | -
(2-naphthyl)methanol:NAD+ oxidoreductase | NAD + (2-Naphthyl)methanol <=> H+ + NADH + 2-Naphthaldehyde | cytosol | 1.1.1.1 | OCPOBL_15640 | -
Trichloroethanol:NAD+ oxidoreductase | H+ + NADH + Chloral hydrate => H2O + NAD + Trichloroethanol | cytosol | 1.1.1.1 | OCPOBL_15640 | -
alcophosphamide:NAD+ oxidoreductase | H+ + NADH + Aldophosphamide <=> NAD + Alcophosphamide | cytosol | 1.1.1.1 | OCPOBL_15640 | -
2-phenyl-1,3-propanediol monocarbamate:NAD+ oxidoreductase | NAD + 2-Phenyl-1,3-propanediol monocarbamate <=> H+ + NADH + 3-Carbamoyl-2-phenylpropionaldehyde | cytosol | 1.1.1.1 | OCPOBL_15640 | -
4-hydroxy-5-phenyltetrahydro-1,3-oxazin-2-one:NAD+ oxidoreductase | NAD + 4-Hydroxy-5-phenyltetrahydro-1,3-oxazin-2-one <=> H+ + NADH + 5-Phenyl-1,3-oxazinane-2,4-dione | cytosol | 1.1.1.1 | OCPOBL_15640 | -
trans-3-Chloro-2-propene-1-ol:NAD+ oxidoreductase | NAD + trans-3-Chloro-2-propene-1-ol <=> H+ + NADH + 3-Chloroallyl aldehyde | cytosol | 1.1.1.1 | OCPOBL_15640 | -
cis-3-Chloro-2-propene-1-ol:NAD+ oxidoreductase | NAD + cis-3-Chloro-2-propene-1-ol <=> H+ + NADH + cis-3-Chloroallyl aldehyde | cytosol | 1.1.1.1 | OCPOBL_15640 | -

Genes: OCPOBL_03995, OCPOBL_27655, OCPOBL_15640, OCPOBL_05505, OCPOBL_23490, OCPOBL_06500, OCPOBL_08295, OCPOBL_14770, OCPOBL_18875, OCPOBL_27465